Transport in an organism or community that the file does not name
Subsystem of Supplementary_file_-_S4 (zoey-rw/soil_microbe_GEMs), a genome-scale metabolic model of an organism or community that the file does not name. It holds 39 reactions and 44 genes.

1. 2-Phosphoglycolate transport
   2-Phosphoglycolate [extracellular] ⇌ 2-Phosphoglycolate [cytoplasm]

2. D-Glycerate 2-phosphate transport
   D-Glycerate 2-phosphate [extracellular] ⇌ D-Glycerate 2-phosphate [cytoplasm]

3. 3-Phospho-D-glycerate transport
   3-Phospho-D-glycerate [extracellular] ⇌ 3-Phospho-D-glycerate [cytoplasm]

4. 6-Phospho-D-gluconate transport via Phosphate symport
   6-Phospho-D-gluconate [extracellular] + Phosphate [cytoplasm] → 6-Phospho-D-gluconate [cytoplasm] + Phosphate [extracellular]

5. 6-phospho-D-glucono-1,5-lactone transport via ABC system
   H2O [cytoplasm] + ATP [cytoplasm] + 6-phospho-D-glucono-1,5-lactone [cytoplasm] → H+ [cytoplasm] + Phosphate [cytoplasm] + ADP [cytoplasm] + 6-phospho-D-glucono-1,5-lactone [extracellular]

6. Acetaldehyde transport via diffusion
   Acetaldehyde [extracellular] ⇌ Acetaldehyde [cytoplasm]

7. Acetone transport via diffusion
   Acetone [cytoplasm] ⇌ Acetone [extracellular]

8. L-Asparagine transport via proton symport
   L-Asparagine [extracellular] + H+ [extracellular] ⇌ H+ [cytoplasm] + L-Asparagine [cytoplasm]

9. L-Aspartate transport via ABC system, EC 3.6.3.21
   H2O [cytoplasm] + ATP [cytoplasm] + L-Aspartate [extracellular] → H+ [cytoplasm] + Phosphate [cytoplasm] + ADP [cytoplasm] + L-Aspartate [cytoplasm]
   Genes: (bll0102 or bll4384 or bll7600 or blr3096) and (bll7598 or blr3098) and (bll7597 or bll7599) and blr3097

10. Cys-Gly transport via ABC system
   H2O [cytoplasm] + ATP [cytoplasm] + Cys-Gly [extracellular] → H+ [cytoplasm] + Phosphate [cytoplasm] + ADP [cytoplasm] + Cys-Gly [cytoplasm]

11. Choline transport via ABC system
   H2O [cytoplasm] + ATP [cytoplasm] + Choline [extracellular] → H+ [cytoplasm] + Phosphate [cytoplasm] + ADP [cytoplasm] + Choline [cytoplasm]
   Genes: blr6489 and blr6490

12. CO2 transport via diffusion
   CO2 [extracellular] ⇌ CO2 [cytoplasm]

13. Carbon monoxide transport via diffusion
   CO [cytoplasm] ⇌ CO [extracellular]

14. Ethanol transport via diffusion
   Ethanol [extracellular] ⇌ Ethanol [cytoplasm]

15. Oxidized ferredoxi transport
   Oxidized ferredoxi [extracellular] ⇌ Oxidized ferredoxi [cytoplasm]

16. Reduced ferredoxi transport
   Reduced ferredoxi [extracellular] ⇌ Reduced ferredoxi [cytoplasm]

17. Fe2+ transport in via catecholate siderophore receptor
   Fe2+ [extracellular] → Fe2+ [cytoplasm]
   Genes: blr3904 or (blr4504 and bll7968) or (bsr6522 and blr6523)

18. D-Glucosamine 6-phosphate transport
   D-Glucosamine 6-phosphate [extracellular] ⇌ D-Glucosamine 6-phosphate [cytoplasm]

19. alpha-D-Glucose transport via ABC system
   H2O [cytoplasm] + ATP [cytoplasm] + alpha-D-Glucose [extracellular] → H+ [cytoplasm] + Phosphate [cytoplasm] + ADP [cytoplasm] + alpha-D-Glucose [cytoplasm]
   Genes: blr4842 and blr4843 and blr4844 and (blr4557 or blr4845 or blr3570 or bll6352 or blr3917 or blr3571)

20. beta-D-Glucose transport via ABC system, EC 3.6.3.17
   H2O [cytoplasm] + ATP [cytoplasm] + beta-D-Glucos [extracellular] → H+ [cytoplasm] + Phosphate [cytoplasm] + ADP [cytoplasm] + beta-D-Glucos [cytoplasm]
   Genes: blr4842 and blr4843 and blr4844 and (blr4557 or blr4845 or blr3570 or bll6352 or blr3917 or blr3571)

21. L-Glutamate transport via ABC system, EC 3.6.3.21
   H2O [cytoplasm] + ATP [cytoplasm] + L-Glutamate [extracellular] → H+ [cytoplasm] + L-Glutamate [cytoplasm] + Phosphate [cytoplasm] + ADP [cytoplasm]
   Genes: (bll0102 or bll4384 or bll7600 or blr3096) and (bll7598 or blr3098) and (bll7597 or bll7599) and blr3097

22. Reduced glutathione transport via ABC system
   H2O [cytoplasm] + ATP [cytoplasm] + Reduced glutathione [cytoplasm] → H+ [cytoplasm] + Phosphate [cytoplasm] + ADP [cytoplasm] + Reduced glutathione [extracellular]

23. Hydrogen peroxide transport via diffusion
   Hydrogen peroxide [extracellular] ⇌ Hydrogen peroxide [cytoplasm]

24. H2O transport via diffusion
   H2O [extracellular] ⇌ H2O [cytoplasm]

25. H2 transport via diffusion
   H2 [extracellular] ⇌ H2 [cytoplasm]

26. Malonic Acid transport
   Malonate [extracellular] ⇌ Malonate [cytoplasm]

27. D-Mannose 6-phosphate transport
   D-Mannose 6-phosphate [extracellular] ⇌ D-Mannose 6-phosphate [cytoplasm]

28. NH3 transport via diffusion
   NH3 [extracellular] ⇌ NH3 [cytoplasm]

29. Oxygen transport via diffusion
   O2 [extracellular] ⇌ O2 [cytoplasm]

30. Phosphoenolpyruvate transport
   Phosphoenolpyruvate [extracellular] ⇌ Phosphoenolpyruvate [cytoplasm]

31. Heme transport via ABC system
   H2O [cytoplasm] + ATP [cytoplasm] + Heme [cytoplasm] → H+ [cytoplasm] + Phosphate [cytoplasm] + ADP [cytoplasm] + Heme [extracellular]
   Genes: bsr0470 and blr0469 and blr0468 and blr0467

32. L-Phenylalanine reversible transport via proton symport
   H+ [extracellular] + L-Phenylalanine [extracellular] ⇌ H+ [cytoplasm] + L-Phenylalanine [cytoplasm]

33. Phosphate transport via ABC system, EC 3.6.3.27
   H2O [cytoplasm] + Phosphate [extracellular] + ATP [cytoplasm] → H+ [cytoplasm] + 2 Phosphate [cytoplasm] + ADP [cytoplasm]
   Genes: blr1091 and blr1092 and blr1093 and blr1094

34. Phosphate transport via proton symport
   H+ [cytoplasm] + Phosphate [cytoplasm] ⇌ Phosphate [extracellular] + H+ [extracellular]
   Genes: bll3022 or blr4043

35. Sulfur dioxide transport via diffusion
   sulfur dioxide [cytoplasm] ⇌ sulfur dioxide [extracellular]

36. Sulfate transport via ABC system, EC 3.6.3.25
   H2O [cytoplasm] + ATP [cytoplasm] + Sulfate [extracellular] → H+ [cytoplasm] + Phosphate [cytoplasm] + ADP [cytoplasm] + Sulfate [cytoplasm]
   Genes: blr1482 and blr1483 and blr1484 and blr1485

37. L-Tryptophan reversible transport via proton symport
   H+ [extracellular] + L-Tryptophan [extracellular] ⇌ H+ [cytoplasm] + L-Tryptophan [cytoplasm]

38. Cobalt transport in via permease
   Co2+ [extracellular] → Co2+ [cytoplasm]
   Genes: blr2622

39. Cobalt transport out via proton antiport
   H+ [extracellular] + Co2+ [cytoplasm] → H+ [cytoplasm] + Co2+ [extracellular]
   Genes: (blr3031 or blr4936) and blr4935 and blr4938

Genes: bll0102, bll4384, bll7600, blr3096, bll7598, blr3098, bll7597, bll7599, blr3097, blr6489, blr6490, blr2622, blr3031, blr4936, blr4935, blr4938, blr3904, blr4504, bll7968, bsr6522, blr6523, blr4842, blr4843, blr4844, blr4557, blr4845, blr3570, bll6352, blr3917, blr3571, bsr0470, blr0469, blr0468, blr0467, blr1091, blr1092, blr1093, blr1094, bll3022, blr4043, blr1482, blr1483, blr1484, blr1485